2702.478 (emmamglass/bacterialvaginosis_interactions): Propanoate metabolism
Organism: Gardnerella vaginalis
5 reactions and 6 genes.
The model file names no subsystems; reactions are grouped by the subsystem or pathway that their identifiers have in BiGG, VMH, KEGG or MetaCyc, so a group may be only a fragment of its pathway.
Identifiers like gvh:HMPREF9231_0845 are KEGG genes, often of other species, which seem to stand in for this genome's matching genes.

- 2-Hydroxybutyrate + NAD <=> 2-Oxobutyrate + NADH + H+ in the cytosol. 2-Hydroxybutyrate:NAD+ oxidoreductase (EC 1.1.1.27), encoded by gvh:HMPREF9231_0845 or gvg:HMPREF0421_20527.
- CoA + 2-Oxobutyrate <=> Formate + Propionyl-CoA in the cytosol. 2-Oxobutanoate formate lyase (EC 2.3.1.-, 2.3.1.54), encoded by gvg:HMPREF0421_20633.
- Phosphate + Propionyl-CoA <=> Propionyl phosphate + CoA in the cytosol. PTAALT-RXN (EC 2.3.1.-, 2.3.1.222, 2.3.1.8), encoded by gvh:HMPREF9231_0975.
- Propionate + ATP <=> ADP + Propionyl phosphate in the cytosol. ATP:propanoate phosphotransferase (EC 2.7.2.1, 2.7.2.15), encoded by gvh:HMPREF9231_0976.
- 1,2-Propanediol + NAD <=> L-Lactaldehyde + NADH + H+ in the cytosol. Propane-1,2-diol:NAD+ oxidoreductase (EC 1.1.1.77), encoded by gvh:HMPREF9231_0868.

Genes: gvh:HMPREF9231_0845, gvg:HMPREF0421_20527, gvh:HMPREF9231_0868, gvg:HMPREF0421_20633, gvh:HMPREF9231_0975, gvh:HMPREF9231_0976